Fructose and mannose metabolism in Mycoplasma haemofelis (strain Langford 1)
Subsystem of Path2Models BMID000000141147, a genome-scale metabolic model of Mycoplasma haemofelis (strain Langford 1). It holds 7 reactions and 4 genes.
The model assigns no subsystems; reactions are grouped by the KEGG pathway of their KEGG reaction, so a group may be only a fragment of its pathway. Arrows are two-way because the pipeline did not curate directions.

1. D-fructose-1,6-bisphosphate D-glyceraldehyde-3-phosphate-lyase (glycerone-phosphate-forming) (MNXR2184_i), EC 4.1.2.13
   D-fructofuranose 1,6-bisphosphate(4-) <=> D-glyceraldehyde 3-phosphate + glycerone phosphate  (intracellular)
   Genes: HF1_00450

2. D-glyceraldehyde-3-phosphate aldose-ketose-isomerase (MNXR5115_i), EC 5.3.1.1
   glycerone phosphate <=> D-glyceraldehyde 3-phosphate  (intracellular)
   Genes: HF1_15220

3. D-Fructose 1-phosphate D-glyceraldehyde-3-phosphate-lyase (MNXR2185_i), EC 4.1.2.13
   D-glyceraldehyde + glycerone phosphate <=> D-fructofuranose 1-phosphate(2-)  (intracellular)
   Genes: HF1_00450

4. ATP:D-fructose-6-phosphate 1-phosphotransferase (MNXR39694_i), EC 2.7.1.11
   H(+) + D-fructofuranose 1,6-bisphosphate(4-) + ADP <=> ATP + beta-D-fructofuranose 6-phosphate(2-)  (intracellular)
   Genes: HF1_14730

5. D-Fructose-1,6-bisphosphate 1-phosphohydrolase (MNXR39683_i), EC 3.1.3.11
   H2O + D-fructofuranose 1,6-bisphosphate(4-) <=> beta-D-fructofuranose 6-phosphate(2-) + phosphate  (intracellular)
   Genes: HF1_14730

6. diphosphate:D-fructose-6-phosphate 1-phosphotransferase (MNXR39690_i), EC 2.7.1.90
   H(+) + D-fructofuranose 1,6-bisphosphate(4-) + phosphate <=> diphosphate(3-) + beta-D-fructofuranose 6-phosphate(2-)  (intracellular)
   Genes: HF1_14730

7. D-mannose 6-phosphate 1,6-phosphomutase (MNXR4351_i), EC 5.4.2.8
   alpha-D-mannose 1-phosphate(2-) <=> D-mannopyranose 6-phosphate(2-)  (intracellular)
   Genes: HF1_15310

Genes: HF1_00450, HF1_15220, HF1_14730, HF1_15310